One subsystem of blankName (saracardoso/Metabolic_Models), a genome-scale metabolic model of Homo sapiens: 8 reactions and 9 genes.

- H2O + phosphatidylinositol-4,5-bisphosphate -> 1-phosphatidyl-1D-myo-inositol-5-phosphate + Pi in the nucleus. Phosphatidylinositol-3,4-Bisphosphate 4-Phosphatase (EC 3.1.3.66), no gene assigned. PMID 11756679, 7556092, 7567999, 9295334, 9356448. Closed in the default model.
- 1-phosphatidyl-1D-myo-inositol-5-phosphate + H2O -> PI pool + Pi in the nucleus. Phosphatidylinositol-3,4,5-Trisphosphate 3-Phosphatase (EC 3.1.3.67), no gene assigned. PMID 7556092, 9367831. Closed in the default model.
- H2O + PI pool -> H+ + inositol + phosphatidate-LD-PI pool in the cytosol. Phospholipase D (EC 3.1.4.4), encoded by PLD2. PMID 3135804.
- H2O + PI pool -> H+ + inositol + phosphatidate-LD-PI pool in the endoplasmic reticulum. Phospholipase D (EC 3.1.4.4), encoded by PLD1. PMID 3135804.
- H2O + phosphatidylinositol-4,5-bisphosphate <-> Pi + 1-phosphatidyl-1D-myo-inositol-5-phosphate in the mitochondria. Phosphatidylinositol-3,4-Bisphosphate 4-Phosphatase (EC 3.1.3.66), encoded by OXSM. PMID 11756679, 7556092, 7567999, 9295334, 9356448.
- ATP + 1-phosphatidyl-1D-myo-inositol-5-phosphate -> ADP + H+ + phosphatidylinositol-4,5-bisphosphate in the mitochondria. 1-Phosphatidylinositol 4-Kinase (EC 2.7.1.67), encoded by PI4KB or PI4KA. PMID 10358929, 11493657, 7961848, 9211928.
- ATP + phosphatidylinositol-3,5-bisphosphate -> ADP + H+ + phosphatidylinositol-3,4,5-trisphosphate in the endoplasmic reticulum. 1-Phosphatidylinositol-4-Phosphate 5-Kinase (EC 2.7.1.68), encoded by PIP4K2A or PIP4K2C or PIP4K2B. PMID 10231032, 10358929, 11493657, 9211928.
- H2O + phosphatidylinositol-3,4,5-trisphosphate <-> phosphatidylinositol-3,5-bisphosphate + Pi in the endoplasmic reticulum. Phosphatidylinositol-3,4,5-Trisphosphate 3-Phosphatase (EC 3.1.3.67), encoded by TPTE2. PMID 7556092.

Genes: OXSM, PIP4K2A, PIP4K2C, PIP4K2B, PI4KB, PI4KA, TPTE2, PLD2, PLD1

Subsystem: Phosphatidylinositol phosphate metabolism